One subsystem of Ectocarpus_Saccharina_orthofinder (natJimenez/eukaryo_methods), a genome-scale metabolic model of an organism or community that the file does not name: 3 reactions and 7 genes.

reaction | equation | compartment | EC | gene rule | PMID
chorismate mutase | chorismate <-> prephenate | cytosol | - | (CBN76762.1) or (CBJ48359.1) | -
prephenate dehydrogenase | prephenate + NAD+ -> 4-hydroxyphenylpyruvate + CO2 + NADH | cytosol | - | CBN76762.1 | -
L-phenylalanine:2-oxoglutarate aminotransferase | 2-oxoglutarate + L-tyrosine <-> L-glutamate + 4-hydroxyphenylpyruvate | cytosol | - | (CBJ28078.1) or (CBJ31983.1) or (CBJ30455.1) or (CBN75546.1) or (CBJ48835.1) | -

Subsystem: L-tyrosine biosynthesis I